Reactions with no subsystem in an organism or community that the file does not name (part 2 of 2)
Subsystem of iCTH664 (maranasgroup/iCTH669), a genome-scale metabolic model of an organism or community that the file does not name. It holds 68 reactions and 123 genes.

- ATP_c + 2 CTP_c + 3 H plus c + cpd28576_c → 3 PPi_c + cpd28600_c in the cytosol. CTP,CTP,ATP:tRNA cytidylyl,cytidylyl,adenylyltransferase (EC 2.7.7.72), encoded by GenBank_polynucleotide_adenylyltransferase/metal_dependent_phosphohydrolase_Clo1313_0859 or GenBank_CBS_domain_containing_protein_Clo1313_1539.
- D fructose 6 phosphate c + PPi_c → D fructose 1 6 bisphosphate c + H plus c + Phosphate_c in the cytosol. PPi:D-fructose-6-phosphate 6-phosphotransferase (EC 2.7.1.56, 2.7.1.90, 2.7.1.11), encoded by GenBank_phosphofructokinase_Clo1313_1876 or GenBank_6__phosphofructokinase_Clo1313_0997.
- GTP_c + D fructose 6 phosphate c ⇌ H plus c + GDP_c + D fructose 1 6 bisphosphate c in the cytosol. ITP-D-fructose-6-1-phosphotransferase (EC 2.7.1.11), encoded by GenBank_6__phosphofructokinase_Clo1313_0997 or GenBank_phosphofructokinase_Clo1313_1876. Closed in the default model.
- GTP_c + D fructose 6 phosphate c ⇌ H plus c + GDP_c + D fructose 1 6 bisphosphate c in the cytosol. ITP-D-fructose-6-1-phosphotransferase (EC 2.7.1.11), encoded by GenBank_6__phosphofructokinase_Clo1313_0997 or GenBank_phosphofructokinase_Clo1313_1876. Closed in the default model.
- 1 3 Bisphospho D glycerate c + GDP_c → 3 Phosphoglycerate c + GTP_c in the cytosol. GTP dependent Phosphoglycerate kinase (EC 2.7.2.10), encoded by GenBank_Phosphoglycerate_kinase_Clo1313_2094.
- 2 GTP_c ⇌ cdiGMP_c + 2 PPi_c in the cytosol. GTP:GTP guanylyltransferase (EC 2.7.7.65), encoded by GenBank_diguanylate_cyclase_with_GAF_sensor_Clo1313_2852 or GenBank_response_regulator_receiver_modulated_diguanylate_cyclase_Clo1313_2478 or GenBank_diguanylate_cyclase_Clo1313_1339 or GenBank_diguanylate_cyclase_and_metal_dependent_phosphohydrolase_Clo1313_1956 or GenBank_diguanylate_cyclase_and_metal_dependent_phosphohydrolase_Clo1313_2091 or GenBank_diguanylate_cyclase_and_metal_dependent_phosphohydrolase_Clo1313_2103.
- CTP_c + 2 H plus c + trnacyt → 6 H2O_c + PPi_c + trnacc in the cytosol. CTP:tRNA cytidylyltransferase (EC 2.7.7.72), encoded by GenBank_polynucleotide_adenylyltransferase/metal_dependent_phosphohydrolase_Clo1313_0859 or GenBank_CBS_domain_containing_protein_Clo1313_1539.
- 0.467783 L Alanyl tRNA c + 0.145908 L Arginyl tRNA c + 0.195193 Asn tRNAAsn c + 0.26154 L Aspartyl tRNAAsp c + 0.0594773 L Cysteinyl tRNACys c + 0.311982 L Glutamyl tRNA Glu c + 0.105122 Gln tRNAGln c + 0.60835 Glycyl tRNAGly c + 0.0546745 L Histidyl tRNAHis c + 0.392866 L Isoleucyl tRNAIle c + 0.400734 L Leucyl tRNA c + 0.374779 L Lysine tRNA Lys c + 0.100388 L Methionyl tRNA c + 0.151182 L Phenylalanyl tRNAPhe c + 0.182683 L Prolyl tRNAPro c + 0.358621 L Seryl tRNASer c + 0.26109 L Threonyl tRNAThr c + 0.0250222 L Tryptophanyl tRNATrp c + 0.136086 L Tyrosyl tRNATyr c + 0.375451 L Valyl tRNAVal c + 6.409 H2O_c + 6.409 ATP_c → 6.409 AMP_c + 6.409 H plus c + 6.409 PPi_c + biomass sub-pseudometabolite, protein component + 0.467783 tRNAAla_c + 0.145908 tRNAArg_c + 0.195193 tRNAAsn_c + 0.26154 tRNAAsp_c + 0.0594773 tRNACys_c + 0.311982 tRNA Glu c + 0.105122 tRNAGln_c + 0.60835 tRNAGly_c + 0.0546745 tRNAHis_c + 0.392866 tRNAIle_c + 0.400734 tRNALeu_c + 0.374779 tRNALys_c + 0.100388 tRNAMet_c + 0.151182 tRNAPhe_c + 0.182683 tRNAPro_c + 0.358621 tRNASer_c + 0.26109 tRNAThr_c + 0.0250222 tRNATrp_c + 0.136086 tRNATyr_c + 0.375451 tRNAVal_c in the cytosol. C. therm biomass objective function for cellulose grown cultures, protein content, encoded by GenBank_glycoside_hydrolase_family_9_Clo1313_1396 or GenBank_Carbohydrate_binding_family_6_Clo1313_2856 or GenBank_cellulosome_anchoring_protein_cohesin_region_Clo1313_0627 or GenBank_glycoside_hydrolase_family_9_Clo1313_1809 or GenBank_glycoside_hydrolase_family_9_Clo1313_1788 or GenBank_glycoside_hydrolase_family_11_Clo1313_0521 or GenBank_Dockerin_type_1_Clo1313_2202 or GenBank_glycoside_hydrolase_family_8_Clo1313_1960 or GenBank_glycoside_hydrolase_family_9_Clo1313_2189 or GenBank_Dockerin_type_1_Clo1313_1587 or GenBank_cellulosome_anchoring_protein_cohesin_region_Clo1313_0628 or GenBank_glycoside_hydrolase_family_9_Clo1313_1603 or GenBank_glycoside_hydrolase_family_5_Clo1313_1425 or GenBank_Dockerin_type_1_Clo1313_0851 or GenBank_glycoside_hydrolase_family_48_Clo1313_2747 or GenBank_glycoside_hydrolase_family_9_Clo1313_1477 or GenBank_Dockerin_type_1_Clo1313_0399 or GenBank_cellulosome_anchoring_protein_cohesin_region_Clo1313_1487 or GenBank_cellulosome_anchoring_protein_cohesin_region_Clo1313_0629 or GenBank_glycoside_hydrolase_family_18_Clo1313_1959 or GenBank_glycoside_hydrolase_family_9_Clo1313_0400 or GenBank_glycoside_hydrolase_family_9_Clo1313_1694 or GenBank_glycoside_hydrolase_family_5_Clo1313_1701 or GenBank_glycoside_hydrolase_family_9_Clo1313_1808 or GenBank_glycoside_hydrolase_family_16_Clo1313_2022 or GenBank_glycoside_hydrolase_family_10_Clo1313_2530 or GenBank_glycoside_hydrolase_family_9_Clo1313_1955 or GenBank_glycosyl_hydrolase_53_domain_protein_Clo1313_0849 or GenBank_glycoside_hydrolase_family_10_Clo1313_2635 or GenBank_glycoside_hydrolase_family_5_Clo1313_1816 or GenBank_glycoside_hydrolase_family_5_Clo1313_0413 or GenBank_glycoside_hydrolase_family_9_Clo1313_1659 or GenBank_glycoside_hydrolase_family_9_Clo1313_1604 or GenBank_coagulation_factor_5/8_type_domain_protein_Clo1313_1398 or GenBank_glycoside_hydrolase_family_9_Clo1313_0350 or GenBank_Dockerin_type_1_Clo1313_0135 or GenBank_glycoside_hydrolase_family_10_Clo1313_0177 or GenBank_glycoside_hydrolase_family_9_Clo1313_0349 or GenBank_Glucan_endo__1,3__beta__D__glucosidase_Clo1313_0397 or GenBank_Dockerin_type_1_Clo1313_0420 or GenBank_glycoside_hydrolase_family_18_Clo1313_0436 or GenBank_Dockerin_type_1_Clo1313_0685 or GenBank_Dockerin_type_1_Clo1313_1300 or GenBank_glycoside_hydrolase_family_10_Clo1313_1305 or GenBank_glycoside_hydrolase_family_81_Clo1313_1564 or GenBank_glycoside_hydrolase_family_13_domain_protein_Clo1313_1588 or GenBank_Dockerin_type_1_Clo1313_1786 or GenBank_type_3a_cellulose__binding_domain_protein_Clo1313_1817 or GenBank_glycoside_hydrolase_family_3_domain_protein_Clo1313_1904 or GenBank_type_3a_cellulose__binding_domain_protein_Clo1313_1958 or GenBank_type_3a_cellulose__binding_domain_protein_Clo1313_1962 or GenBank_Spore_coat_protein_CotH_Clo1313_1990 or GenBank_Dockerin_type_1_Clo1313_2122 or GenBank_type_3a_cellulose__binding_domain_protein_Clo1313_2173 or GenBank_Spore_coat_protein_CotH_Clo1313_2188 or GenBank_glycoside_hydrolase_family_5_Clo1313_2233 or GenBank_glycoside_hydrolase_15__related_protein_Clo1313_2460 or GenBank_Dockerin_type_1_Clo1313_2564 or GenBank_Dockerin_type_1_Clo1313_2693 or GenBank_glycoside_hydrolase_family_10_Clo1313_2777 or GenBank_Carbohydrate_binding_family_6_Clo1313_2793 or GenBank_glycoside_hydrolase_family_43_Clo1313_2794 or GenBank_glycoside_hydrolase_family_5_Clo1313_2805 or GenBank_glucosyl_hydrolase_family_protein_Clo1313_2826 or GenBank_Dockerin_type_1_Clo1313_2944.
- ATP_c + 6 H2O_c + trnacc + H plus c → PPi_c + cpd28600_c in the cytosol. ATP:tRNA adenylyltransferase (EC 2.7.7.72), encoded by GenBank_polynucleotide_adenylyltransferase/metal_dependent_phosphohydrolase_Clo1313_0859 or GenBank_CBS_domain_containing_protein_Clo1313_1539.
- H plus c + NADH_c → hydrogen gas + NAD_c in the cytosol. Bidirectional [NiFe] Hydrogenase (Fe-H2)2 (EC 1.12.1.3), encoded by GenBank_biotin_and_thiamin_synthesis_associated_Clo1313_1571 or GenBank_small_GTP__binding_protein_Clo1313_2190 or GenBank_Radical_SAM_domain_protein_Clo1313_2531 or GenBank_hydrogenase,_Fe__only_Clo1313_0554 or GenBank_NADH_dehydrogenase_quinone_Clo1313_1882 or GenBank_ferredoxin_Clo1313_1883 or GenBank_hydrogenase,_Fe__only_Clo1313_1881 or GenBank_NADH__quinone_oxidoreductase,_E_subunit_Clo1313_1885.
- 2 Reducedferredoxin_c + 3 H plus c + NADH_c → 2 Oxidizedferredoxin_c + 2 hydrogen gas + NAD_c in the cytosol. Bifurcating Hydrogenase (EC 1.12.1.4), encoded by GenBank_biotin_and_thiamin_synthesis_associated_Clo1313_1571 or GenBank_small_GTP__binding_protein_Clo1313_2190 or GenBank_Radical_SAM_domain_protein_Clo1313_2531 or GenBank_hydrogenase,_Fe__only_Clo1313_1791 or GenBank_NADH_dehydrogenase_quinone_Clo1313_1792 or GenBank_NADH_dehydrogenase_ubiquinone_24_kDa_subunit_Clo1313_1793.
- 0.001 1 2 Diacyl sn glycerol c + 3 UDP glucose c ⇌ 6 H plus c + 0.001 triglucosyl-1,2 diacylglycerol + 3 UDP_c in the cytosol. Glucosyl DAG synthesis, no gene assigned.
- H plus c + Isobutyryl CoA c + NADH_c → 2 methylpropanal c + CoA_c + NAD_c in the cytosol. Isobutyryl-CoA reductase (NADH) (EC 1.1.1.1, 1.2.1.57), encoded by GenBank_iron__containing_alcohol_dehydrogenase_Clo1313_1798.
- H plus c + Isobutyryl CoA c + NADPH_c → 2 methylpropanal c + CoA_c + NADP_c in the cytosol. Isobutyryl-CoA reductase (NADPH) (EC 1.1.1.1, 1.2.1.57), encoded by GenBank_iron__containing_alcohol_dehydrogenase_Clo1313_1798.
- H plus c + NADH_c + Propanal_c → NAD_c + 1-propanol in the cytosol. Aldehyde dehydrogenase propanal NAD, encoded by GenBank_hypothetical_protein_Clo1313_1805.
- H plus c + NADPH_c + Propanal_c → NADP_c + 1-propanol in the cytosol. Aldehyde dehydrogenase propanal NADP, encoded by GenBank_hypothetical_protein_Clo1313_1805.
- 2 Methylbutanal c + H plus c + NADPH_c → 2 methyl 1 butanol c + NADP_c in the cytosol. Aldehyde dehydrogenase 2 methylbutanol NADP, encoded by GenBank_hypothetical_protein_Clo1313_1805.
- 3 Methylbutanal c + H plus c + NADH_c → Isoamyl alcohol c + NAD_c in the cytosol. Aldehyde dehydrogenase isobutyl alcohol NAD, encoded by GenBank_hypothetical_protein_Clo1313_1805.
- Fumarate_c + H plus c + NADH_c → NAD_c + Succinate_c in the cytosol. Fumarate reductase (NADH), no gene assigned.
- N Acetylmuramoyl Ala c + H2O_c → N Acetylmuramate c + L Alanine c in the cytosol. N-Acetylmuramoyl-Ala amidohydrolase (EC 3.5.1.28), encoded by GenBank_spore_cortex__lytic_enzyme_Clo1313_0046 or GenBank_cell_wall_hydrolase/autolysin_Clo1313_1176 or GenBank_cell_wall_hydrolase/autolysin_Clo1313_2048 or GenBank_spore_cortex__lytic_enzyme_Clo1313_2624 or GenBank_cell_wall_hydrolase/autolysin_Clo1313_2477 or GenBank_cell_wall_hydrolase_SleB_Clo1313_3013 or GenBank_copper_amine_oxidase__like_domain__containing_protein_Clo1313_1986 or GenBank_N__acetylmuramoyl__L__alanine_amidase_family_2_Clo1313_2380 or GenBank_N__acetylmuramoyl__L__alanine_amidase_family_2_Clo1313_0370 or GenBank_cell_wall_hydrolase/autolysin_Clo1313_1198.
- 6 Hydroxycyclohex 1 enecarbonyl CoA c + H2O_c ⇌ 2,6-Dihydroxycyclohexane-1-carboxyl-CoA in the cytosol. [unnamed] (EC 4.2.1.-), encoded by GenBank_polysaccharide_biosynthesis_protein_CapD_Clo1313_2997 or GenBank_polysaccharide_biosynthesis_protein_CapD_Clo1313_0239 or GenBank_polysaccharide_biosynthesis_protein_CapD_Clo1313_2905.
- H2O_c + 0.001 cpd11454_c → H plus c + 0.001 Phosphatidylglycerol_c + Phosphate_c in the cytosol. Phosphatidylglycerophosphatase (EC 3.1.3.27), no gene assigned.
- ATP_c + L Lysine c + 0.001 Phosphatidylglycerol_c → AMP_c + 0.001 3-O-L-Lysyl-1-O-phosphatidylglycerol + 2 H plus c + PPi_c in the cytosol. Phosphatidylglycerol Synthesis, no gene assigned.
- 24 D Alanine c + 24 ATP_c + 24 CDPglycerol_c + 0.001 diglucosyl-1,2 diacylglycerol + 24 H2O_c → 0.001 d-alanine substituted lipoteichoic acid + 24 AMP_c + 24 CMP_c + 24 H plus c + 24 PPi_c in the cytosol. Alanyl-lipoteichoic acid synthesis, encoded by GenBank_sulfatase_Clo1313_2059 or GenBank_sulfatase_Clo1313_2170.
- 45 D Alanine c + 45 ATP_c + 45 CDPglycerol_c + 45 H2O_c + UDP N acetylglucosamine c + UDP N acetyl D mannosamine c → Alanyl-glycerol teichoic acid + 45 AMP_c + 45 CMP_c + 90 H plus c + 45 PPi_c + UDP_c + UMP_c in the cytosol. Alanyl Teichoic Acid Synthesis, encoded by GenBank_sulfatase_Clo1313_2059 or GenBank_sulfatase_Clo1313_2170.
- 45 CDPglycerol_c + H2O_c + UDP N acetylglucosamine c + UDP N acetyl D mannosamine c + 45 UDP glucose c → 45 CMP_c + glycerol teichoic acid unlinked glucose substituted + 91 H plus c + 46 UDP_c + UMP_c in the cytosol. Glucosyl Teichoic Acid Synthesis, encoded by GenBank_sulfatase_Clo1313_2059 or GenBank_sulfatase_Clo1313_2170.
- 30 H2O_c + 30 UDP N acetyl D galactosamine c + 30 UDP glucose c → 60 H plus c + minor teichoic acid (tcam, acetylgalactosamine glucose phosphate) + 30 UDP_c + 30 UMP_c in the cytosol. Minor Teichoic Acid Synthesis, encoded by GenBank_sulfatase_Clo1313_2059 or GenBank_sulfatase_Clo1313_2170.
- TTP_c + H2O_c → dTMP_c + H plus c + PPi_c in the cytosol. dTTP diphosphohydrolase (EC 3.6.1.9, 3.6.1.-), encoded by GenBank_MazG_family_protein_Clo1313_0245 or GenBank_NUDIX_hydrolase_Clo1313_1549 or GenBank_ribosome_small_subunit__dependent_GTPase_A_Clo1313_1662 or GenBank_maf_protein_Clo1313_2144 or GenBank_ribosome_small_subunit__dependent_GTPase_A_Clo1313_2278.
- 24 CDPglycerol_c + 0.001 diglucosyl-1,2 diacylglycerol + 24 UDP N acetylglucosamine c → 0.001 n-acetyl-d-glucosamine substituted lipoteichoic acid + 24 CMP_c + 72 H plus c + 24 UDP_c in the cytosol. Glucosamino-lipoteichoic acid synthesis, encoded by GenBank_sulfatase_Clo1313_2059 or GenBank_sulfatase_Clo1313_2170.
- 24 CDPglycerol_c + 0.001 diglucosyl-1,2 diacylglycerol → 24 CMP_c + 24 H plus c + 0.001 unsubstituted lipoteichoic acid in the cytosol. Lipoteichoic acid synthesis, encoded by GenBank_sulfatase_Clo1313_2059 or GenBank_sulfatase_Clo1313_2170.
- CTP_c + 0.001 cpd11422_c → 0.001 cpd11427_c + PPi_c in the cytosol. CDP-Diacylglycerol Synthase (EC 2.7.7.41), encoded by GenBank_phosphatidate_cytidylyltransferase_Clo1313_1215.
- Undecaprenyl diphospho N acetylmuramoyl N acetylglucosamine L ala D glu meso 2 6 diaminopimeloyl D ala D ala c → peptidoglycan + Bactoprenyl diphosphate c in the cytosol. Peptidoglycan synthesis, no gene assigned.
- 0.102616 peptidoglycan → biomass sub-pseudometabolite, glycogen component in the cytosol. C. therm biomass objective function for cellulose grown cultures, glycogen component, encoded by GenBank_glycoside_hydrolase_family_9_Clo1313_1396 or GenBank_Carbohydrate_binding_family_6_Clo1313_2856 or GenBank_cellulosome_anchoring_protein_cohesin_region_Clo1313_0627 or GenBank_glycoside_hydrolase_family_9_Clo1313_1809 or GenBank_glycoside_hydrolase_family_9_Clo1313_1788 or GenBank_glycoside_hydrolase_family_11_Clo1313_0521 or GenBank_Dockerin_type_1_Clo1313_2202 or GenBank_glycoside_hydrolase_family_8_Clo1313_1960 or GenBank_glycoside_hydrolase_family_9_Clo1313_2189 or GenBank_Dockerin_type_1_Clo1313_1587 or GenBank_cellulosome_anchoring_protein_cohesin_region_Clo1313_0628 or GenBank_glycoside_hydrolase_family_9_Clo1313_1603 or GenBank_glycoside_hydrolase_family_5_Clo1313_1425 or GenBank_Dockerin_type_1_Clo1313_0851 or GenBank_glycoside_hydrolase_family_48_Clo1313_2747 or GenBank_glycoside_hydrolase_family_9_Clo1313_1477 or GenBank_Dockerin_type_1_Clo1313_0399 or GenBank_cellulosome_anchoring_protein_cohesin_region_Clo1313_1487 or GenBank_cellulosome_anchoring_protein_cohesin_region_Clo1313_0629 or GenBank_glycoside_hydrolase_family_18_Clo1313_1959 or GenBank_glycoside_hydrolase_family_9_Clo1313_0400 or GenBank_glycoside_hydrolase_family_9_Clo1313_1694 or GenBank_glycoside_hydrolase_family_5_Clo1313_1701 or GenBank_glycoside_hydrolase_family_9_Clo1313_1808 or GenBank_glycoside_hydrolase_family_16_Clo1313_2022 or GenBank_glycoside_hydrolase_family_10_Clo1313_2530 or GenBank_glycoside_hydrolase_family_9_Clo1313_1955 or GenBank_glycosyl_hydrolase_53_domain_protein_Clo1313_0849 or GenBank_glycoside_hydrolase_family_10_Clo1313_2635 or GenBank_glycoside_hydrolase_family_5_Clo1313_1816 or GenBank_glycoside_hydrolase_family_5_Clo1313_0413 or GenBank_glycoside_hydrolase_family_9_Clo1313_1659 or GenBank_glycoside_hydrolase_family_9_Clo1313_1604 or GenBank_coagulation_factor_5/8_type_domain_protein_Clo1313_1398 or GenBank_glycoside_hydrolase_family_9_Clo1313_0350 or GenBank_Dockerin_type_1_Clo1313_0135 or GenBank_glycoside_hydrolase_family_10_Clo1313_0177 or GenBank_glycoside_hydrolase_family_9_Clo1313_0349 or GenBank_Glucan_endo__1,3__beta__D__glucosidase_Clo1313_0397 or GenBank_Dockerin_type_1_Clo1313_0420 or GenBank_glycoside_hydrolase_family_18_Clo1313_0436 or GenBank_Dockerin_type_1_Clo1313_0685 or GenBank_Dockerin_type_1_Clo1313_1300 or GenBank_glycoside_hydrolase_family_10_Clo1313_1305 or GenBank_glycoside_hydrolase_family_81_Clo1313_1564 or GenBank_glycoside_hydrolase_family_13_domain_protein_Clo1313_1588 or GenBank_Dockerin_type_1_Clo1313_1786 or GenBank_type_3a_cellulose__binding_domain_protein_Clo1313_1817 or GenBank_glycoside_hydrolase_family_3_domain_protein_Clo1313_1904 or GenBank_type_3a_cellulose__binding_domain_protein_Clo1313_1958 or GenBank_type_3a_cellulose__binding_domain_protein_Clo1313_1962 or GenBank_Spore_coat_protein_CotH_Clo1313_1990 or GenBank_Dockerin_type_1_Clo1313_2122 or GenBank_type_3a_cellulose__binding_domain_protein_Clo1313_2173 or GenBank_Spore_coat_protein_CotH_Clo1313_2188 or GenBank_glycoside_hydrolase_family_5_Clo1313_2233 or GenBank_glycoside_hydrolase_15__related_protein_Clo1313_2460 or GenBank_Dockerin_type_1_Clo1313_2564 or GenBank_Dockerin_type_1_Clo1313_2693 or GenBank_glycoside_hydrolase_family_10_Clo1313_2777 or GenBank_Carbohydrate_binding_family_6_Clo1313_2793 or GenBank_glycoside_hydrolase_family_43_Clo1313_2794 or GenBank_glycoside_hydrolase_family_5_Clo1313_2805 or GenBank_glucosyl_hydrolase_family_protein_Clo1313_2826 or GenBank_Dockerin_type_1_Clo1313_2944.
- 45 CDPglycerol_c + UDP N acetylglucosamine c + UDP N acetyl D mannosamine c → 45 CMP_c + glycerol teichoic acid unlinked unsubstituted + 46 H plus c + UDP_c + UMP_c in the cytosol. Glycerol Teichoic Acid Synthesis, encoded by GenBank_sulfatase_Clo1313_2059 or GenBank_sulfatase_Clo1313_2170.
- 3 Glucose equivalents → Cellotriose_e + 2 H2O_e in the extracellular space. Glucose equivalent conversion 3, no gene assigned.
- 4 Glucose equivalents → Cellotetraose_e + 3 H2O_e in the extracellular space. Glucose equivalent conversion 4, no gene assigned.
- 5 Glucose equivalents → Cellopentaose_e + 4 H2O_e in the extracellular space. Glucose equivalent conversion 5, no gene assigned.
- 6 Glucose equivalents → Cellohexaose_e + 5 H2O_e in the extracellular space. Glucose equivalent conversion 6, no gene assigned.
- ITP_c + D fructose 6 phosphate c → H plus c + IDP_c + D fructose 1 6 bisphosphate c in the cytosol. ITP-D-fructose-6-1-phosphotransferase (EC 2.7.1.11), encoded by GenBank_6__phosphofructokinase_Clo1313_0997 or GenBank_phosphofructokinase_Clo1313_1876.
- CTP_c + D fructose 6 phosphate c → H plus c + CDP_c + D fructose 1 6 bisphosphate c in the cytosol. CTP:D-fructose-6-phosphate 1-phosphotransferase (EC 2.7.1.11), encoded by GenBank_6__phosphofructokinase_Clo1313_0997 or GenBank_phosphofructokinase_Clo1313_1876.
- UTP_c + D fructose 6 phosphate c → H plus c + UDP_c + D fructose 1 6 bisphosphate c in the cytosol. UTP:D-fructose-6-phosphate 1-phosphotransferase (EC 2.7.1.11), encoded by GenBank_6__phosphofructokinase_Clo1313_0997 or GenBank_phosphofructokinase_Clo1313_1876.